Pathway: Biosynthesis of secondary metabolites - Haloarcula marismortui ATCC 43049 (part 2 of 2)
KEGG pathway hma01110
Organism: Haloarcula marismortui ATCC 43049 (Prokaryotes > Archaea > Methanobacteriota > Haloarcula)
The steps and any description are KEGG's general ones. This genome's genes are matched to them by orthology.

Further reactions:
* 5-Amino-6-(1-D-ribitylamino)uracil + L-3,4-Dihydroxybutan-2-one 4-phosphate <=> 6,7-Dimethyl-8-(D-ribityl)lumazine. 5-Amino-6-(1-D-ribitylamino)uracil + L-3,4-Dihydroxybutan-2-one 4-phosphate <=> 6,7-Dimethyl-8-(D-ribityl)lumazine + 2 H2O + Orthophosphate (R04457, EC 2.5.1.78). Catalysed by 6,7-dimethyl-8-ribityllumazine synthase: ribE (rrnAC1433).
* 6,7-Dimethyl-8-(D-ribityl)lumazine <=> Riboflavin. 2 6,7-Dimethyl-8-(D-ribityl)lumazine <=> Riboflavin + 5-Amino-6-(1-D-ribitylamino)uracil (R00066, EC 2.5.1.9). Catalysed by riboflavin synthase: ribC (rrnAC2367).
* FMN <=> FAD. ATP + FMN <=> Diphosphate + FAD (R00161, EC 2.7.7.2). Catalysed by FAD synthetase: taqD (rrnAC1438).
* D-Mannose 6-phosphate <=> D-Mannose 1-phosphate (R01818, EC 5.4.2.8). Catalysed by phosphomannomutase / phosphoglucomutase: manB3 (rrnAC2522).
* D-Mannose 1-phosphate <=> GDP-mannose. GTP + D-Mannose 1-phosphate <=> Diphosphate + GDP-mannose (R00885, EC 2.7.7.13). Catalysed by mannose-1-phosphate guanylyltransferase: manC (rrnAC2742).
* Indoleglycerol phosphate <=> Indole. Indoleglycerol phosphate <=> Indole + D-Glyceraldehyde 3-phosphate (R02340, EC 4.2.1.20). Catalysed by tryptophan synthase alpha chain: trpA; tryptophan synthase beta chain: trpB.
* L-Methionine <=> S-Adenosyl-L-methionine. Orthophosphate + Diphosphate + S-Adenosyl-L-methionine <=> ATP + L-Methionine + H2O (R00177, EC 2.5.1.6). Catalysed by S-adenosylmethionine synthetase: metK (rrnAC1233).
* L-Arogenate <=> L-Phenylalanine. L-Arogenate <=> L-Phenylalanine + H2O + CO2 (R00691, EC 4.2.1.51). Catalysed by prephenate dehydratase: pheA.
* Acetyl-CoA <=> Malonyl-CoA. ATP + Acetyl-CoA + HCO3- <=> ADP + Orthophosphate + Malonyl-CoA (R00742, EC 6.4.1.2). Catalysed by acetyl-CoA/propionyl-CoA/long-chain acyl-CoA carboxylase, biotin carboxylase, biotin carboxyl carrier protein: accC2 (rrnAC0002), accC1 (rrnB0263); acetyl-CoA/propionyl-CoA carboxylase carboxyl transferase subunit: accA (rrnAC0004), accA (rrnAC0903); acetyl-CoA/propionyl-CoA carboxylase, PccX subunit: rrnAC0003, rrnAC0901.
* Acetaldehyde <=> Acetate. Acetaldehyde + NAD+ + H2O <=> Acetate + NADH + H+ (R00710, EC 1.2.1.3). Catalysed by aldehyde dehydrogenase (NAD+): aldA (pNG7352), aldY2 (rrnAC0201), aldY4 (rrnAC1973), aldY2 (rrnAC2473), aldY1 (rrnAC2631), aldY7 (rrnB0092), aldY6 (rrnB0095), aldY5 (rrnB0246).
* Acetate <=> Acetyl-CoA. ATP + Acetate + CoA <=> AMP + Diphosphate + Acetyl-CoA (R00235, EC 6.2.1.1). Catalysed by acetyl-CoA synthetase: acs1 (rrnAC0650), acs (rrnAC1341), acs5 (rrnAC3228), acs3 (rrnAC3230), acs2 (rrnB0217), acs4 (rrnB0265).
* Propanoyl-CoA + Acetyl-CoA <=> 2-Methylacetoacetyl-CoA. Propanoyl-CoA + Acetyl-CoA <=> CoA + 2-Methylacetoacetyl-CoA (R00927, EC 2.3.1.16). Catalysed by acetyl-CoA acyltransferase: acaB4, aca2, aca1.
* cis-beta-D-Glucosyl-2-hydroxycinnamate <=> cis-2-Hydroxycinnamate. cis-beta-D-Glucosyl-2-hydroxycinnamate + H2O <=> cis-2-Hydroxycinnamate + D-Glucose (R04998, EC 3.2.1.21). Catalysed by beta-glucosidase: bglX-1 (rrnAC0173), bglX-2 (rrnAC1113).
* Malonyl-CoA <=> Dodecanoyl-[acyl-carrier protein]. Malonyl-CoA + Acetyl-CoA <=> Dodecanoyl-[acyl-carrier protein] (R11671). Catalysed by 3-oxoacyl-[acyl-carrier protein] reductase: fabG5 (pNG7335), fabG1 (rrnAC0904), ywfD2 (rrnAC2741).
* L-Aspartate <=> Oxaloacetate. L-Aspartate + 2-Oxoglutarate <=> Oxaloacetate + L-Glutamate (R00355, EC 2.6.1.1). Catalysed by aspartate aminotransferase: aspC3, aspB2, aspC1.
* Glycerone phosphate <=> sn-Glycerol 1-phosphate. sn-Glycerol 1-phosphate + NAD+ <=> Glycerone phosphate + NADH + H+ (R05679, EC 1.1.1.261). Catalysed by glycerol-1-phosphate dehydrogenase [NAD(P)+]: gldA (rrnAC0175).
* sn-Glycerol 1-phosphate <=> 3-(O-Geranylgeranyl)-sn-glycerol 1-phosphate. Geranylgeranyl diphosphate + sn-Glycerol 1-phosphate <=> Diphosphate + 3-(O-Geranylgeranyl)-sn-glycerol 1-phosphate (R04158, EC 2.5.1.41). Catalysed by phosphoglycerol geranylgeranyltransferase: pcrB (rrnAC1650).
* 2,3-Bis-(O-geranylgeranyl)-sn-glycerol 1-phosphate <=> CDP-2,3-bis-(O-geranylgeranyl)-sn-glycerol. CTP + 2,3-Bis-(O-geranylgeranyl)-sn-glycerol 1-phosphate <=> Diphosphate + CDP-2,3-bis-(O-geranylgeranyl)-sn-glycerol (R08966, EC 2.7.7.67). Catalysed by CDP-2,3-bis-(O-geranylgeranyl)-sn-glycerol synthase: rrnAC3084.
* CDP-2,3-bis-(O-geranylgeranyl)-sn-glycerol <=> 2,3-Bis-(O-geranylgeranyl)-sn-glycero-1-phospho-L-serine. CDP-2,3-bis-(O-geranylgeranyl)-sn-glycerol + L-Serine <=> CMP + 2,3-Bis-(O-geranylgeranyl)-sn-glycero-1-phospho-L-serine (R10255, EC 2.7.8.38). Catalysed by archaetidylserine synthase: pssA (rrnAC0788).
* 2,3-Bis-(O-geranylgeranyl)-sn-glycerol 1-phosphate <=> 2,3-Bis-(O-phytanyl)-sn-glycerol 1-phosphate. 2,3-Bis-(O-phytanyl)-sn-glycerol 1-phosphate + 8 NAD+ <=> 2,3-Bis-(O-geranylgeranyl)-sn-glycerol 1-phosphate + 8 NADH + 8 H+ (R10325, EC 1.3.1.101). Catalysed by digeranylgeranylglycerophospholipid reductase: rrnAC0726.
* 2,3-Bis-(O-geranylgeranyl)-sn-glycerol 1-phosphate <=> 2,3-Bis-(O-phytanyl)-sn-glycerol 1-phosphate. 2,3-Bis-(O-phytanyl)-sn-glycerol 1-phosphate + 8 NADP+ <=> 2,3-Bis-(O-geranylgeranyl)-sn-glycerol 1-phosphate + 8 NADPH + 8 H+ (R10326, EC 1.3.1.101). Catalysed by digeranylgeranylglycerophospholipid reductase: rrnAC0726.
* 2,3-Bis-(O-geranylgeranyl)-sn-glycerol 1-phosphate <=> 2,3-Bis-(O-phytanyl)-sn-glycerol 1-phosphate. 2,3-Bis-(O-phytanyl)-sn-glycerol 1-phosphate + Acceptor <=> 2,3-Bis-(O-geranylgeranyl)-sn-glycerol 1-phosphate + Reduced acceptor (R10331, EC 1.3.7.11). Catalysed by digeranylgeranylglycerophospholipid reductase: rrnAC0726.
* Glycerone phosphate <=> sn-Glycerol 1-phosphate. sn-Glycerol 1-phosphate + NADP+ <=> Glycerone phosphate + NADPH + H+ (R05680, EC 1.1.1.261). Catalysed by glycerol-1-phosphate dehydrogenase [NAD(P)+]: gldA.
* Pyruvate <=> Phosphoenolpyruvate. ATP + Pyruvate + H2O <=> AMP + Phosphoenolpyruvate + Orthophosphate (R00199, EC 2.7.9.2). Catalysed by pyruvate, water dikinase: ppsA (rrnAC1795).
* Pyruvate <=> Phosphoenolpyruvate. ATP + Pyruvate <=> ADP + Phosphoenolpyruvate (R00200, EC 2.7.1.40). Catalysed by pyruvate kinase: pykA (rrnAC0546).
* Pyruvate <=> Acetyl-CoA. Pyruvate + CoA + NAD+ <=> Acetyl-CoA + CO2 + NADH + H+ (R00209, EC 1.2.1.104). Catalysed by pyruvate dehydrogenase E1 component subunit alpha: pdhA1 (rrnAC0149), pdhA3 (rrnAC2957), pdhA2 (rrnB0200); pyruvate dehydrogenase E1 component subunit beta: pdhB1 (rrnAC2956), pdhB2 (rrnB0199); dihydrolipoyl dehydrogenase: lpdA2, lpdA3; pyruvate dehydrogenase E2 component (dihydrolipoyllysine-residue acetyltransferase): pdhC2 (rrnAC2955), pdhC1 (rrnB0198).
* Pyruvate <=> Acetyl-CoA. 2 Reduced ferredoxin + Acetyl-CoA + CO2 + 2 H+ <=> 2 Oxidized ferredoxin + Pyruvate + CoA (R01196, EC 1.2.7.1, 1.2.7.11). Catalysed by pyruvate ferredoxin oxidoreductase alpha subunit: korA (rrnAC1267); pyruvate ferredoxin oxidoreductase beta subunit: korB (rrnAC1268); 2-oxoglutarate/2-oxoacid ferredoxin oxidoreductase subunit alpha: porA (rrnAC0718); 2-oxoglutarate/2-oxoacid ferredoxin oxidoreductase subunit beta: porB (rrnAC0719).
* Sinapyl alcohol <=> Syringyl lignin (R03919, EC 1.11.1.21). Catalysed by catalase-peroxidase: katG2 (rrnAC1171), katG1 (rrnAC2018).
* L-Tyrosine <=> 3-(4-Hydroxyphenyl)pyruvate. L-Tyrosine + 2-Oxoglutarate <=> 3-(4-Hydroxyphenyl)pyruvate + L-Glutamate (R00734, EC 2.6.1.1, 2.6.1.9). Catalysed by aspartate aminotransferase: aspC3, aspB2, aspC1; histidinol-phosphate aminotransferase: hisC2.
* L-Tyrosine <=> Tyramine. L-Tyrosine <=> Tyramine + CO2 (R00736, EC 4.1.1.25). Catalysed by tyrosine decarboxylase / aspartate 1-decarboxylase: gadD.
* Coniferyl alcohol <=> Guaiacyl lignin (R02596, EC 1.11.1.21). Catalysed by catalase-peroxidase: katG2, katG1.
* 4-Coumaryl alcohol <=> p-Hydroxyphenyl lignin (R04007, EC 1.11.1.21). Catalysed by catalase-peroxidase: katG2, katG1.
* 2-Oxoglutarate <=> Succinyl-CoA. 2 Reduced ferredoxin + Succinyl-CoA + CO2 + 2 H+ <=> 2 Oxidized ferredoxin + 2-Oxoglutarate + CoA (R01197, EC 1.2.7.11, 1.2.7.3). Catalysed by 2-oxoglutarate/2-oxoacid ferredoxin oxidoreductase subunit alpha: porA; 2-oxoglutarate/2-oxoacid ferredoxin oxidoreductase subunit beta: porB.
* 2-Oxoglutarate <=> Succinyl-CoA. 2-Oxoglutarate + CoA + NAD+ <=> Succinyl-CoA + CO2 + NADH + H+ (R08549, EC 1.2.1.105). Catalysed by dihydrolipoyl dehydrogenase: lpdA2, lpdA3.
* Protoporphyrin <=> Magnesium protoporphyrin. ATP + Protoporphyrin + Magnesium cation + H2O <=> ADP + Orthophosphate + Magnesium protoporphyrin + 2 H+ (R03877, EC 6.6.1.1). Catalysed by magnesium chelatase subunit D: hmcA (rrnAC3018).
* Heme <=> Heme O. Heme + H2O + trans,trans-Farnesyl diphosphate <=> Heme O + Diphosphate (R07411, EC 2.5.1.141). Catalysed by heme o synthase: ctaB (rrnAC0044).
* Heme O <=> Heme A. Heme O + H2O + 2 Acceptor <=> Heme A + 2 Reduced acceptor (R07412, EC 1.17.99.9). Catalysed by heme a synthase: ccp (rrnAC1751).
* 3-Phospho-D-glycerate <=> 3-Phospho-D-glyceroyl phosphate. ATP + 3-Phospho-D-glycerate <=> ADP + 3-Phospho-D-glyceroyl phosphate (R01512, EC 2.7.2.3). Catalysed by phosphoglycerate kinase: pgk (rrnAC2364).
* 3-Phospho-D-glycerate <=> 3-Phosphonooxypyruvate. 3-Phospho-D-glycerate + NAD+ <=> 3-Phosphonooxypyruvate + NADH + H+ (R01513, EC 1.1.1.95). Catalysed by D-3-phosphoglycerate dehydrogenase / 2-oxoglutarate reductase: serA2 (rrnAC1762), serA3 (rrnAC2056), serA1 (rrnAC2696).
* L-Serine <=> Pyruvate. L-Serine <=> Pyruvate + Ammonia (R00220, EC 4.3.1.19). Catalysed by threonine dehydratase: ilvA3 (pNG7371), ilvA1 (rrnAC1231), ilvA2 (rrnAC2508).
* L-Serine <=> O-Phospho-L-serine. O-Phospho-L-serine + H2O <=> L-Serine + Orthophosphate (R00582, EC 3.1.3.3). Catalysed by phosphoserine phosphatase: serB2 (pNG7333), serB1 (rrnAC2717).
* L-Cystathionine <=> L-Cysteine. L-Cystathionine + H2O <=> L-Cysteine + Ammonia + 2-Oxobutanoate (R01001, EC 4.4.1.1). Catalysed by cystathionine gamma-lyase: metB (rrnAC2414).
* 2-(2'-Methylthio)ethylmalic acid <=> 3-(2'-Methylthio)ethylmalic acid (R08620, EC 4.2.1.170). Catalysed by 3-isopropylmalate/(R)-2-methylmalate dehydratase large subunit: leuC.
* 2-Oxo-5-methylthiopentanoic acid <=> Homomethionine. 2-Oxo-5-methylthiopentanoic acid + L-Amino acid <=> Homomethionine + 2-Oxo acid (R08622, EC 2.6.1.-). Catalysed by branched-chain amino acid aminotransferase: ilvE2, ilvE1.
* L-Homocysteine <=> L-Methionine. 5-Methyltetrahydropteroyltri-L-glutamate + L-Homocysteine <=> Tetrahydropteroyltri-L-glutamate + L-Methionine (R04405, EC 2.1.1.14). Catalysed by 5-methyltetrahydropteroyltriglutamate--homocysteine methyltransferase: metE (rrnAC0254), rrnAC0255.
* D-Glycerate <=> 2-Phospho-D-glycerate. D-Glycerate + ATP <=> 2-Phospho-D-glycerate + ADP (R08572, EC 2.7.1.165). Catalysed by glycerate 2-kinase: ttuD (pNG7015).
* 2-Phospho-D-glycerate <=> Phosphoenolpyruvate. 2-Phospho-D-glycerate <=> Phosphoenolpyruvate + H2O (R00658, EC 4.2.1.11). Catalysed by enolase 1/2/3: eno (rrnAC0069).
* 2-Phospho-D-glycerate <=> 3-Phospho-D-glycerate (R01518, EC 5.4.2.12). Catalysed by 2,3-bisphosphoglycerate-independent phosphoglycerate mutase: pgm (rrnAC3403).
* Ammonia <=> L-Glutamine. L-Glutamine + H2O <=> L-Glutamate + Ammonia (R00256, EC 3.5.1.2, 6.3.5.5). Catalysed by carbamoyl-phosphate synthase large subunit: carB; carbamoyl-phosphate synthase small subunit: carA; phosphoribosylformylglycinamidine synthase subunit PurQ / glutaminase: purQ (rrnAC3268).
* L-Proline <=> (S)-1-Pyrroline-5-carboxylate. L-Proline + Quinone <=> (S)-1-Pyrroline-5-carboxylate + Hydroquinone (R01253, EC 1.5.5.2). Catalysed by proline dehydrogenase: yusM (rrnAC2471).
* ATP + Glycerol <=> ADP + sn-Glycerol 3-phosphate (R00847, EC 2.7.1.30). Catalysed by glycerol kinase: glpK (rrnAC0550).
* Links D-Glyceraldehyde and D-Glycerate. D-Glyceraldehyde + NAD+ + H2O <=> D-Glycerate + NADH + H+ (R01752, EC 1.2.1.3). Catalysed by aldehyde dehydrogenase (NAD+): aldA, aldY2, aldY4, aldY1, aldY7, aldY6, aldY5.
* ADP <=> ATP. ATP + NDP <=> ADP + Nucleoside triphosphate (R00331, EC 2.7.4.6). Catalysed by nucleoside-diphosphate kinase: ndk (rrnAC0106).
* S-Adenosylmethioninamine + Putrescine <=> Spermidine. S-Adenosylmethioninamine + Putrescine <=> 5'-Methylthioadenosine + Spermidine (R01920, EC 2.5.1.16). Catalysed by spermidine synthase: speE (rrnB0070).
* sn-Glycerol 3-phosphate <=> Glycerone phosphate. sn-Glycerol 3-phosphate + FAD <=> Glycerone phosphate + FADH2 (R00848, EC 1.1.5.3). Catalysed by glycerol-3-phosphate dehydrogenase: gpdA (rrnAC0554), glpA (rrnAC1955); glycerol-3-phosphate dehydrogenase subunit B: gpdB (rrnAC0555); glycerol-3-phosphate dehydrogenase subunit C: gpdC (rrnAC0556).
* D-Fructose 1,6-bisphosphate <=> Glycerone phosphate + D-Glyceraldehyde 3-phosphate (R01068, EC 4.1.2.13). Catalysed by fructose-bisphosphate aldolase, class I: fba (rrnAC0345); fructose-bisphosphate aldolase / 2-amino-3,7-dideoxy-D-threo-hept-6-ulosonate synthase: deoC2 (rrnAC1881).
* D-Glyceraldehyde 3-phosphate <=> Glycerone phosphate (R01015, EC 5.3.1.1). Catalysed by triosephosphate isomerase (TIM): tpiA (rrnAC0537).
* D-Glyceraldehyde 3-phosphate <=> 3-Phospho-D-glyceroyl phosphate. D-Glyceraldehyde 3-phosphate + Orthophosphate + NAD+ <=> 3-Phospho-D-glyceroyl phosphate + NADH + H+ (R01061, EC 1.2.1.12, 1.2.1.59). Catalysed by glyceraldehyde 3-phosphate dehydrogenase (phosphorylating): gapA (rrnAC2363); glyceraldehyde-3-phosphate dehydrogenase (NAD(P)+) (phosphorylating): gapB (rrnAC2262).
* D-Glyceraldehyde 3-phosphate <=> 3-Phospho-D-glyceroyl phosphate. D-Glyceraldehyde 3-phosphate + Orthophosphate + NADP+ <=> 3-Phospho-D-glyceroyl phosphate + NADPH + H+ (R01063, EC 1.2.1.59). Catalysed by glyceraldehyde-3-phosphate dehydrogenase (NAD(P)+) (phosphorylating): gapB.
* D-Ribose 5-phosphate <=> 5-Phospho-alpha-D-ribose 1-diphosphate. ATP + D-Ribose 5-phosphate <=> AMP + 5-Phospho-alpha-D-ribose 1-diphosphate (R01049, EC 2.7.6.1). Catalysed by ribose-phosphate pyrophosphokinase: prsA (rrnAC2630).
* D-Ribose 5-phosphate <=> D-Ribulose 5-phosphate (R01056, EC 5.3.1.6). Catalysed by ribose 5-phosphate isomerase A: rpiA (rrnAC2572).
* D-Fructose 6-phosphate <=> D-Fructose 1,6-bisphosphate. D-Fructose 1,6-bisphosphate + H2O <=> D-Fructose 6-phosphate + Orthophosphate (R00762, EC 3.1.3.11). Catalysed by fructose-1,6-bisphosphatase I: fbp2 (rrnAC0772), fbp1 (rrnAC1138).
* L-Aspartate 4-semialdehyde + 6-Deoxy-5-ketofructose 1-phosphate <=> 2-Amino-3,7-dideoxy-D-threo-hept-6-ulosonic acid. L-Aspartate 4-semialdehyde + 6-Deoxy-5-ketofructose 1-phosphate <=> 2-Amino-3,7-dideoxy-D-threo-hept-6-ulosonic acid + Hydroxypyruvaldehyde phosphate (R08568, EC 2.2.1.10). Catalysed by fructose-bisphosphate aldolase / 2-amino-3,7-dideoxy-D-threo-hept-6-ulosonate synthase: deoC2.
* 2-Amino-3,7-dideoxy-D-threo-hept-6-ulosonic acid <=> 3-Dehydroquinate. 2-Amino-3,7-dideoxy-D-threo-hept-6-ulosonic acid + H2O + NAD+ <=> 3-Dehydroquinate + Ammonia + NADH + H+ (R08569, EC 1.4.1.24). Catalysed by 3-dehydroquinate synthase II: aroB (rrnAC1879).
* 2-Oxoadipate <=> Glutaryl-CoA. 2-Oxoadipate + CoA + NAD+ <=> Glutaryl-CoA + CO2 + NADH + H+ (R01933, EC 1.2.1.-). Catalysed by dihydrolipoyl dehydrogenase: lpdA2, lpdA3.
* Glutaryl-CoA <=> Crotonoyl-CoA. Glutaryl-CoA + Electron-transferring flavoprotein <=> Crotonoyl-CoA + Reduced electron-transferring flavoprotein + CO2 (R02488, EC 1.3.8.6). Catalysed by glutaryl-CoA dehydrogenase: gcdH (rrnAC1972).
* Indole <=> L-Tryptophan. L-Serine + Indole <=> L-Tryptophan + H2O (R00674, EC 4.2.1.20). Catalysed by tryptophan synthase alpha chain: trpA; tryptophan synthase beta chain: trpB.
* L-Arginine <=> Urea + L-Ornithine. L-Arginine + H2O <=> L-Ornithine + Urea (R00551, EC 3.5.3.1). Catalysed by arginase: arg2 (rrnAC0383), arg1 (rrnAC0453).
* L-Arginine <=> Agmatine. L-Arginine <=> Agmatine + CO2 (R00566, EC 4.1.1.19). Catalysed by arginine decarboxylase: argDC (rrnAC3199).
* Agmatine <=> Putrescine. Agmatine + H2O <=> Putrescine + Urea (R01157, EC 3.5.3.11). Catalysed by agmatinase: speB2 (pNG7067), speB1 (rrnAC1927).
* Propanoyl-CoA <=> (S)-Methylmalonyl-CoA. ATP + Propanoyl-CoA + HCO3- <=> ADP + Orthophosphate + (S)-Methylmalonyl-CoA (R01859, EC 6.4.1.3). Catalysed by acetyl-CoA/propionyl-CoA/long-chain acyl-CoA carboxylase, biotin carboxylase, biotin carboxyl carrier protein: accC2, accC1; acetyl-CoA/propionyl-CoA carboxylase carboxyl transferase subunit: accA; acetyl-CoA/propionyl-CoA carboxylase, PccX subunit: rrnAC0003, rrnAC0901.
* Prephenate <=> 3-(4-Hydroxyphenyl)pyruvate. Prephenate + NAD+ <=> 3-(4-Hydroxyphenyl)pyruvate + CO2 + NADH + H+ (R01728, EC 1.3.1.12). Catalysed by prephenate dehydrogenase: tyrA (rrnAC0512).
* Isocitrate <=> Oxalosuccinate. Isocitrate + NADP+ <=> Oxalosuccinate + NADPH + H+ (R01899, EC 1.1.1.42). Catalysed by isocitrate dehydrogenase: icd (rrnAC3419).
* Oxalosuccinate <=> 2-Oxoglutarate. Oxalosuccinate <=> 2-Oxoglutarate + CO2 (R00268, EC 1.1.1.42). Catalysed by isocitrate dehydrogenase: icd.
* (S)-Malate <=> Fumarate. (S)-Malate <=> Fumarate + H2O (R01082, EC 4.2.1.2). Catalysed by fumarate hydratase, class II: fumC (rrnAC0028).
* D-Glucose 1-phosphate <=> alpha-D-Glucose 6-phosphate (R00959, EC 5.4.2.2). Catalysed by phosphomannomutase / phosphoglucomutase: manB3.
* alpha-D-Glucose 6-phosphate <=> beta-D-Glucose 6-phosphate (R02739, EC 5.3.1.9). Catalysed by glucose-6-phosphate isomerase: pgi (rrnAC3210).
* 6-Phospho-D-gluconate <=> D-Ribulose 5-phosphate. 6-Phospho-D-gluconate + NADP+ <=> D-Ribulose 5-phosphate + CO2 + NADPH + H+ (R01528, EC 1.1.1.44). Catalysed by 6-phosphogluconate dehydrogenase: gnd (rrnAC2180).
* 6-Phospho-D-gluconate <=> D-Ribulose 5-phosphate. 6-Phospho-D-gluconate + NAD+ <=> D-Ribulose 5-phosphate + CO2 + NADH + H+ (R10221, EC 1.1.1.343). Catalysed by 6-phosphogluconate dehydrogenase: gnd.
* beta-D-Glucose 6-phosphate <=> D-Glucono-1,5-lactone 6-phosphate. beta-D-Glucose 6-phosphate + NAD+ <=> D-Glucono-1,5-lactone 6-phosphate + NADH + H+ (R10907, EC 1.1.1.388). Catalysed by NAD+ dependent glucose-6-phosphate dehydrogenase: rrnAC2305.
* alpha-D-Glucose 6-phosphate <=> beta-D-Fructose 6-phosphate (R02740, EC 5.3.1.9). Catalysed by glucose-6-phosphate isomerase: pgi.
* alpha-D-Glucose 6-phosphate <=> D-Fructose 6-phosphate (R13199, EC 5.3.1.9). Catalysed by glucose-6-phosphate isomerase: pgi.
* D-Glucose 1-phosphate <=> D-Glucose 6-phosphate (R08639, EC 5.4.2.2). Catalysed by phosphomannomutase / phosphoglucomutase: manB3.
* D-Glucose 6-phosphate <=> D-Glucose. ATP + D-Glucose <=> ADP + D-Glucose 6-phosphate (R00299, EC 2.7.1.2). Catalysed by glucokinase: glcK (rrnAC0547).
* D-Glucose <=> D-Glucono-1,5-lactone. D-Glucose + Quinone <=> D-Glucono-1,5-lactone + Hydroquinone (R00305, EC 1.1.5.9). Catalysed by glucose dehydrogenase: rrnAC0525.
* D-Glucose <=> D-Glucono-1,5-lactone. D-Glucose + Ubiquinone <=> D-Glucono-1,5-lactone + Ubiquinol (R06620, EC 1.1.5.2). Catalysed by quinoprotein glucose dehydrogenase: qgd (pNG7073).
* D-Glucose 6-phosphate <=> D-Fructose 6-phosphate (R00771, EC 5.3.1.9). Catalysed by glucose-6-phosphate isomerase: pgi.
* 1D-myo-Inositol 3-phosphate <=> myo-Inositol. 1D-myo-Inositol 3-phosphate + H2O <=> myo-Inositol + Orthophosphate (R01187, EC 3.1.3.25). Catalysed by myo-inositol-1(or 4)-monophosphatase: suhB1 (rrnAC1004), suhB2 (rrnB0102).
* Starch <=> D-Glucose 1-phosphate. Starch + Orthophosphate <=> Amylose + D-Glucose 1-phosphate (R02111, EC 2.4.1.1). Catalysed by 4-alpha-glucanotransferase: malQ (rrnAC1957).
* L-Homoserine <=> O-Succinyl-L-homoserine. Succinyl-CoA + L-Homoserine <=> CoA + O-Succinyl-L-homoserine (R01777, EC 2.3.1.46). Catalysed by homoserine O-acetyltransferase/O-succinyltransferase: metA (rrnAC3064).
* O-Succinyl-L-homoserine <=> Succinate + L-Cystathionine. O-Succinyl-L-homoserine + L-Cysteine <=> L-Cystathionine + Succinate (R03260, EC 2.5.1.48). Catalysed by cystathionine gamma-synthase: metB.
* Succinate <=> Succinyl-CoA. ATP + Succinate + CoA <=> ADP + Orthophosphate + Succinyl-CoA (R00405, EC 6.2.1.5). Catalysed by succinyl-CoA synthetase alpha subunit: sucD (rrnAC0474); succinyl-CoA synthetase beta subunit: sucC (rrnAC0472).
* Succinate <=> Fumarate. Quinone + Succinate <=> Hydroquinone + Fumarate (R02164, EC 1.3.5.1). Catalysed by succinate dehydrogenase flavoprotein subunit: sdhA2 (rrnAC0141), sdhA1 (rrnAC1097); succinate dehydrogenase iron-sulfur subunit: sdhB (rrnAC1093); succinate dehydrogenase cytochrome b subunit: sdhC (rrnAC1091); succinate dehydrogenase membrane anchor subunit: rrnAC1092.
* L-Threonine <=> 2-Oxobutanoate. L-Threonine <=> 2-Oxobutanoate + Ammonia (R00996, EC 4.3.1.19). Catalysed by threonine dehydratase: ilvA3, ilvA1, ilvA2.
* Penicillin <=> 6-Aminopenicillanate. Penicillin + H2O <=> Carboxylate + 6-Aminopenicillanate (R02170, EC 3.5.1.11). Catalysed by penicillin G amidase: pga-1 (rrnB0229), pga-2 (rrnB0230).
* AMP <=> ADP. ATP + AMP <=> 2 ADP (R00127, EC 2.7.4.3). Catalysed by adenylate kinase: adk (rrnAC3346); adenylate kinase: rrnAC0531.
* IMP <=> 1-(5'-Phosphoribosyl)-5-formamido-4-imidazolecarboxamide. IMP + H2O <=> 1-(5'-Phosphoribosyl)-5-formamido-4-imidazolecarboxamide (R01127, EC 3.5.4.10). Catalysed by IMP cyclohydrolase: rrnAC2659.
* IMP <=> Xanthosine 5'-phosphate. IMP + NAD+ + H2O <=> Xanthosine 5'-phosphate + NADH + H+ (R01130, EC 1.1.1.205). Catalysed by IMP dehydrogenase: guaB1 (pNG7153), guaB3 (rrnAC0748).
* Xanthosine 5'-phosphate <=> Xanthosine. Xanthosine 5'-phosphate + H2O <=> Xanthosine + Orthophosphate (R02719, EC 3.1.3.5). Catalysed by 5'/3'-nucleotidase: surE (rrnAC0514).
* L-Asparagine <=> L-Aspartate. L-Asparagine + H2O <=> L-Aspartate + Ammonia (R00485, EC 3.5.1.1). Catalysed by L-asparaginase: ans (rrnAC3420).
* L-Asparagine <=> L-Aspartate. ATP + L-Aspartate + L-Glutamine + H2O <=> AMP + Diphosphate + L-Asparagine + L-Glutamate (R00578, EC 6.3.5.4). Catalysed by asparagine synthase (glutamine-hydrolysing): asnB (rrnAC1359).
* N-Acetylornithine <=> L-Ornithine. N-Acetylornithine + H2O <=> Acetate + L-Ornithine (R00669, EC 3.5.1.16). Catalysed by acetylornithine deacetylase: argE (rrnAC2095).
* Ethanol <=> Acetaldehyde. Ethanol + NAD+ <=> Acetaldehyde + NADH + H+ (R00754, EC 1.1.1.1). Catalysed by alcohol dehydrogenase: adh7 (pNG7103), adhC (pNG7314), adh3 (rrnAC0191), adh5 (rrnAC1975), adh14 (rrnAC2172); alcohol dehydrogenase, propanol-preferring: adh4 (rrnAC1402).
* 5-Phosphoribosylamine <=> 5-Phospho-alpha-D-ribose 1-diphosphate. 5-Phosphoribosylamine + Diphosphate + L-Glutamate <=> L-Glutamine + 5-Phospho-alpha-D-ribose 1-diphosphate + H2O (R01072, EC 2.4.2.14). Catalysed by amidophosphoribosyltransferase: purF (rrnAC0797).
* L-Leucine <=> 4-Methyl-2-oxopentanoate. L-Leucine + 2-Oxoglutarate <=> 4-Methyl-2-oxopentanoate + L-Glutamate (R01090, EC 2.6.1.42). Catalysed by branched-chain amino acid aminotransferase: ilvE2, ilvE1.
* Butanoyl-CoA <=> Crotonoyl-CoA. Butanoyl-CoA + FAD <=> FADH2 + Crotonoyl-CoA (R01175, EC 1.3.8.7). Catalysed by acyl-CoA dehydrogenase: acdI (rrnAC1983), acdH (rrnB0264).
* beta-D-Glucose <=> beta-D-Glucose 6-phosphate. ATP + beta-D-Glucose <=> ADP + beta-D-Glucose 6-phosphate (R01600, EC 2.7.1.2). Catalysed by glucokinase: glcK.
* alpha-D-Glucose <=> alpha-D-Glucose 6-phosphate. ATP + alpha-D-Glucose <=> ADP + alpha-D-Glucose 6-phosphate (R01786, EC 2.7.1.2). Catalysed by glucokinase: glcK.
* Prunasin <=> Mandelonitrile. Prunasin + H2O <=> Mandelonitrile + D-Glucose (R02558, EC 3.2.1.21). Catalysed by beta-glucosidase: bglX-1, bglX-2.
* Prunasin <=> Amygdalin. Prunasin + D-Glucose <=> Amygdalin + H2O (R02985, EC 3.2.1.21). Catalysed by beta-glucosidase: bglX-1, bglX-2.
* (S)-3-Hydroxybutanoyl-CoA <=> Crotonoyl-CoA. (S)-3-Hydroxybutanoyl-CoA <=> Crotonoyl-CoA + H2O (R03026, EC 4.2.1.150). Catalysed by short-chain-enoyl-CoA hydratase: ech4 (rrnB0237).
* (S)-2-Methylbutanoyl-CoA <=> 2-Methylbut-2-enoyl-CoA. (S)-2-Methylbutanoyl-CoA + Acceptor <=> 2-Methylbut-2-enoyl-CoA + Reduced acceptor (R03172, EC 1.3.8.7). Catalysed by acyl-CoA dehydrogenase: acdI, acdH.
* 5-Phosphoribosylamine <=> 5'-Phosphoribosylglycinamide. ATP + 5-Phosphoribosylamine + Glycine <=> ADP + Orthophosphate + 5'-Phosphoribosylglycinamide (R04144, EC 6.3.4.13). Catalysed by phosphoribosylamine---glycine ligase: purD1 (rrnAC0307), purD2 (rrnAC1109).
* 5'-Phosphoribosylglycinamide <=> 5'-Phosphoribosyl-N-formylglycinamide. 10-Formyltetrahydrofolate + 5'-Phosphoribosylglycinamide <=> Tetrahydrofolate + 5'-Phosphoribosyl-N-formylglycinamide (R04325, EC 2.1.2.2). Catalysed by phosphoribosylglycinamide/phosphoribosylaminoimidazolecarboxamide formyltransferase: purH (rrnAC0189).
* 5'-Phosphoribosyl-N-formylglycinamide <=> 2-(Formamido)-N1-(5'-phosphoribosyl)acetamidine. ATP + 5'-Phosphoribosyl-N-formylglycinamide + L-Glutamine + H2O <=> ADP + Orthophosphate + 2-(Formamido)-N1-(5'-phosphoribosyl)acetamidine + L-Glutamate (R04463, EC 6.3.5.3). Catalysed by phosphoribosylformylglycinamidine synthase subunit PurS: rrnAC3269; phosphoribosylformylglycinamidine synthase subunit PurQ / glutaminase: purQ; phosphoribosylformylglycinamidine synthase subunit PurL: purL (rrnAC1390).
* 2-(Formamido)-N1-(5'-phosphoribosyl)acetamidine <=> Aminoimidazole ribotide. ATP + 2-(Formamido)-N1-(5'-phosphoribosyl)acetamidine <=> ADP + Orthophosphate + Aminoimidazole ribotide (R04208, EC 6.3.3.1). Catalysed by phosphoribosylformylglycinamidine cyclo-ligase: purM (rrnAC0438).
* Aminoimidazole ribotide <=> 5-Carboxyamino-1-(5-phospho-D-ribosyl)imidazole. ATP + Aminoimidazole ribotide + HCO3- <=> ADP + Orthophosphate + 5-Carboxyamino-1-(5-phospho-D-ribosyl)imidazole (R07404, EC 6.3.4.18). Catalysed by 5-(carboxyamino)imidazole ribonucleotide synthase: purK (rrnAC1431).
* 5-Carboxyamino-1-(5-phospho-D-ribosyl)imidazole <=> 1-(5-Phospho-D-ribosyl)-5-amino-4-imidazolecarboxylate (R07405, EC 5.4.99.18). Catalysed by 5-(carboxyamino)imidazole ribonucleotide mutase: purE (rrnAC1446).
* 1-(5-Phospho-D-ribosyl)-5-amino-4-imidazolecarboxylate <=> 1-(5'-Phosphoribosyl)-5-amino-4-(N-succinocarboxamide)-imidazole. ATP + 1-(5-Phospho-D-ribosyl)-5-amino-4-imidazolecarboxylate + L-Aspartate <=> ADP + Orthophosphate + 1-(5'-Phosphoribosyl)-5-amino-4-(N-succinocarboxamide)-imidazole (R04591, EC 6.3.2.6). Catalysed by phosphoribosylaminoimidazole-succinocarboxamide synthase: purC (rrnAC3275).
* 1-(5'-Phosphoribosyl)-5-amino-4-(N-succinocarboxamide)-imidazole <=> 1-(5'-Phosphoribosyl)-5-amino-4-imidazolecarboxamide. 1-(5'-Phosphoribosyl)-5-amino-4-(N-succinocarboxamide)-imidazole <=> Fumarate + 1-(5'-Phosphoribosyl)-5-amino-4-imidazolecarboxamide (R04559, EC 4.3.2.2). Catalysed by adenylosuccinate lyase: purB (rrnAC0192).
* 1-(5'-Phosphoribosyl)-5-amino-4-imidazolecarboxamide <=> 1-(5'-Phosphoribosyl)-5-formamido-4-imidazolecarboxamide. 10-Formyltetrahydrofolate + 1-(5'-Phosphoribosyl)-5-amino-4-imidazolecarboxamide <=> Tetrahydrofolate + 1-(5'-Phosphoribosyl)-5-formamido-4-imidazolecarboxamide (R04560, EC 2.1.2.3). Catalysed by phosphoribosylglycinamide/phosphoribosylaminoimidazolecarboxamide formyltransferase: purH.
* Very-long-chain acyl-CoA <=> Very-long-chain alpha-carboxyacyl-CoA. ATP + Very-long-chain acyl-CoA + HCO3- <=> ADP + Orthophosphate + Very-long-chain alpha-carboxyacyl-CoA (R13256, EC 6.4.1.-). Catalysed by acetyl-CoA/propionyl-CoA/long-chain acyl-CoA carboxylase, biotin carboxylase, biotin carboxyl carrier protein: accC2, accC1.
* Sucrose <=> D-Fructose. Sucrose + H2O <=> D-Fructose + D-Glucose (R00801, EC 3.2.1.10, 3.2.1.20, 3.2.1.26). Catalysed by oligo-1,6-glucosidase: aglA1 (rrnAC0224); beta-fructofuranosidase: scrB (rrnAC1479).
* UDP-glucose <=> alpha,alpha'-Trehalose 6-phosphate. UDP-glucose + alpha-D-Glucose 6-phosphate <=> UDP + alpha,alpha'-Trehalose 6-phosphate (R02737, EC 2.4.1.15). Catalysed by trehalose 6-phosphate synthase: otsA (rrnAC0237).
* Links UDP-glucose and UDP-6-sulfoquinovose. UDP-glucose + Sulfite <=> UDP-6-sulfoquinovose + H2O (R05775, EC 3.13.1.1). Catalysed by UDP-sulfoquinovose synthase: sqdB (rrnAC3246).
* Prephytoene diphosphate <=> all-trans-Phytoene + Diphosphate (R07270, EC 2.5.1.32). Catalysed by 15-cis-phytoene synthase: crtB.
* Enzyme N6-(dihydrolipoyl)lysine + NAD+ <=> Enzyme N6-(lipoyl)lysine + NADH + H+ (R07618, EC 1.8.1.4). Catalysed by dihydrolipoyl dehydrogenase: lpdA2, lpdA3.

Other genes on the map:
* argB2 (rrnAC2676): acetylglutamate kinase [K05828; EC 2.7.2.17, 2.7.2.19]
* argC (rrnAC2678): N-acetyl-gamma-glutamyl-phosphate reductase [K05829; EC 1.2.1.103, 1.2.1.106]
* argD (rrnAC2675): acetylornithine aminotransferase [K05830; EC 2.6.1.118, 2.6.1.124]
* rrnAC0132: ornithine cyclodeaminase [K28013; EC 4.3.1.12]

Modules complete in this genome:
* Valine/isoleucine biosynthesis, pyruvate => valine / 2-oxobutanoate => isoleucine (M00019)
* Cysteine biosynthesis, serine => cysteine (M00021)
* Tryptophan biosynthesis, chorismate => tryptophan (M00023)
* C10-C20 isoprenoid biosynthesis, bacteria (M00364)
* C10-C20 isoprenoid biosynthesis, archaea (M00365)
* Threonine biosynthesis, aspartate => homoserine => threonine (M00018)
* Leucine biosynthesis, 2-oxoisovalerate => 2-oxoisocaproate (M00432)
* C5 isoprenoid biosynthesis, mevalonate pathway, archaea (M00849)
* Heme biosynthesis, archaea, siroheme => heme (M00847)
* Bacterioruberin biosynthesis, archaea, lycopene => bacterioruberin (M01041)

Related pathways:
* Glycolysis / Gluconeogenesis; Citrate cycle (TCA cycle); Pentose phosphate pathway; Ascorbate and aldarate metabolism; Steroid biosynthesis; Ubiquinone and other terpenoid-quinone biosynthesis; Arginine biosynthesis; Purine metabolism; Alanine, aspartate and glutamate metabolism; Glycine, serine and threonine metabolism; Monobactam biosynthesis; Cysteine and methionine metabolism; Valine, leucine and isoleucine degradation; Valine, leucine and isoleucine biosynthesis; Lysine biosynthesis; Histidine metabolism; Tryptophan metabolism; Phenylalanine, tyrosine and tryptophan biosynthesis; Novobiocin biosynthesis; Phenazine biosynthesis; Phosphonate and phosphinate metabolism; Cyanoamino acid metabolism; Starch and sucrose metabolism; Streptomycin biosynthesis; Polyketide sugar unit biosynthesis; Acarbose and validamycin biosynthesis; Glycerophospholipid metabolism; alpha-Linolenic acid metabolism; Glyoxylate and dicarboxylate metabolism; Butanoate metabolism; Riboflavin metabolism; Pantothenate and CoA biosynthesis; Porphyrin metabolism; Terpenoid backbone biosynthesis; Carotenoid biosynthesis; Sesquiterpenoid and triterpenoid biosynthesis; Biosynthesis of various plant secondary metabolites
